# Terpenoid backbone biosynthesis - Devosia sp. I507
KEGG pathway dei00900
Organism: Devosia sp. I507 (Prokaryotes > Bacteria > Alphaproteobacteria > Devosia)
Projected from a reference pathway through KEGG orthologs, so not all of it need apply to this organism.
Class: Metabolism > Metabolism of terpenoids and polyketides

Terpenoids, also known as isoprenoids, are a large class of natural products consisting of isoprene (C5) units. There are two biosynthetic pathways, the mevalonate pathway and the non-mevalonate pathway or the MEP/DOXP pathway, for the terpenoid building blocks: isopentenyl diphosphate (IPP) and dimethylallyl diphosphate (DMAPP). The action of prenyltransferases then generates higher-order building blocks: geranyl diphosphate (GPP), farsenyl diphosphate (FPP), and geranylgeranyl diphosphate (GGPP), which are the precursors of monoterpenoids (C10), sesquiterpenoids (C15), and diterpenoids (C20), respectively. Condensation of these building blocks gives rise to the precursors of sterols (C30) and carotenoids (C40). The MEP/DOXP pathway is absent in higher animals and fungi, but in green plants the MEP/DOXP and mevalonate pathways co-exist in separate cellular compartments. The MEP/DOXP pathway, operating in the plastids, is responsible for the formation of essential oil monoterpenes and linalyl acetate, some sesquiterpenes, diterpenes, and carotenoids and phytol. The mevalonate pathway, operating in the cytosol, gives rise to triterpenes, sterols, and most sesquiterpenes.

C5 isoprenoid biosynthesis, non-mevalonate pathway (module M00096, partly present)
1. D-Glyceraldehyde 3-phosphate + Pyruvate <=> 1-Deoxy-D-xylulose 5-phosphate. Pyruvate + D-Glyceraldehyde 3-phosphate <=> 1-Deoxy-D-xylulose 5-phosphate + CO2 (R05636, EC 2.2.1.7). Catalysed by 1-deoxy-D-xylulose-5-phosphate synthase: C4375_10240.
2. 1-Deoxy-D-xylulose 5-phosphate => 2-C-Methyl-D-erythritol 4-phosphate. Reaction R05688. No gene is listed for this step.
3. 2-C-Methyl-D-erythritol 4-phosphate => 4-(Cytidine 5'-diphospho)-2-C-methyl-D-erythritol. 2-C-Methyl-D-erythritol 4-phosphate + CTP <=> 4-(Cytidine 5'-diphospho)-2-C-methyl-D-erythritol + Diphosphate (R05633, EC 2.7.7.60). Catalysed by 2-C-methyl-D-erythritol 4-phosphate cytidylyltransferase / 2-C-methyl-D-erythritol 2,4-cyclodiphosphate synthase: ispDF (C4375_17810).
4. 4-(Cytidine 5'-diphospho)-2-C-methyl-D-erythritol => 2-Phospho-4-(cytidine 5'-diphospho)-2-C-methyl-D-erythritol. 4-(Cytidine 5'-diphospho)-2-C-methyl-D-erythritol + ATP <=> 2-Phospho-4-(cytidine 5'-diphospho)-2-C-methyl-D-erythritol + ADP (R05634, EC 2.7.1.148). Catalysed by 4-diphosphocytidyl-2-C-methyl-D-erythritol kinase: C4375_02640.
5. 2-Phospho-4-(cytidine 5'-diphospho)-2-C-methyl-D-erythritol => 2-C-Methyl-D-erythritol 2,4-cyclodiphosphate. 2-Phospho-4-(cytidine 5'-diphospho)-2-C-methyl-D-erythritol <=> 2-C-Methyl-D-erythritol 2,4-cyclodiphosphate + CMP (R05637, EC 4.6.1.12). Catalysed by 2-C-methyl-D-erythritol 4-phosphate cytidylyltransferase / 2-C-methyl-D-erythritol 2,4-cyclodiphosphate synthase: ispDF.
6. 2-C-Methyl-D-erythritol 2,4-cyclodiphosphate => 1-Hydroxy-2-methyl-2-butenyl 4-diphosphate. 2-C-Methyl-D-erythritol 2,4-cyclodiphosphate + 2 Reduced ferredoxin <=> 1-Hydroxy-2-methyl-2-butenyl 4-diphosphate + H2O + 2 Oxidized ferredoxin (R08689, EC 1.17.7.1). Catalysed by (E)-4-hydroxy-3-methylbut-2-enyl-diphosphate synthase: ispG (C4375_09000). Alternatively: 1-Hydroxy-2-methyl-2-butenyl 4-diphosphate + H2O + Oxidized flavodoxin <=> 2-C-Methyl-D-erythritol 2,4-cyclodiphosphate + Reduced flavodoxin (R10859, EC 1.17.7.3). Catalysed by (E)-4-hydroxy-3-methylbut-2-enyl-diphosphate synthase: ispG.
7. 1-Hydroxy-2-methyl-2-butenyl 4-diphosphate => Isopentenyl diphosphate. 1-Hydroxy-2-methyl-2-butenyl 4-diphosphate + 2 Reduced ferredoxin + 2 H+ <=> Isopentenyl diphosphate + 2 Oxidized ferredoxin + H2O (R05884, EC 1.17.7.4). Catalysed by 4-hydroxy-3-methylbut-2-en-1-yl diphosphate reductase: C4375_02545.
8. Isopentenyl diphosphate <=> Dimethylallyl diphosphate. Reaction R01123. No gene is listed for this step.

C10-C20 isoprenoid biosynthesis, bacteria (module M00364, partly present)
1. Dimethylallyl diphosphate + Isopentenyl diphosphate => Geranyl diphosphate. Dimethylallyl diphosphate + Isopentenyl diphosphate <=> Diphosphate + Geranyl diphosphate (R01658, EC 2.5.1.1). Catalysed by farnesyl diphosphate synthase: C4375_09030.
2. Geranyl diphosphate + Isopentenyl diphosphate => trans,trans-Farnesyl diphosphate. Geranyl diphosphate + Isopentenyl diphosphate <=> Diphosphate + trans,trans-Farnesyl diphosphate (R02003, EC 2.5.1.10). Catalysed by farnesyl diphosphate synthase: C4375_09030.
3. trans,trans-Farnesyl diphosphate + Isopentenyl diphosphate => Geranylgeranyl diphosphate. Reaction R02061. No gene is listed for this step.

Further reactions
Acetyl-CoA <=> Acetoacetyl-CoA. 2 Acetyl-CoA <=> CoA + Acetoacetyl-CoA (R00238, EC 2.3.1.9). Catalysed by acetyl-CoA C-acetyltransferase: C4375_05485, C4375_10150, C4375_10260.
trans-Anhydromevalonate 5-phosphate => Isopentenyl phosphate. trans-Anhydromevalonate 5-phosphate <=> Isopentenyl phosphate + CO2 (R12895, EC 4.1.1.126). Catalysed by flavin prenyltransferase: C4375_00440.
1-Hydroxy-2-methyl-2-butenyl 4-diphosphate => Dimethylallyl diphosphate. Dimethylallyl diphosphate + 2 Oxidized ferredoxin + H2O <=> 1-Hydroxy-2-methyl-2-butenyl 4-diphosphate + 2 Reduced ferredoxin + 2 H+ (R08210, EC 1.17.7.4). Catalysed by 4-hydroxy-3-methylbut-2-en-1-yl diphosphate reductase: C4375_02545.
trans,trans-Farnesyl diphosphate => di-trans,poly-cis-Undecaprenyl diphosphate. trans,trans-Farnesyl diphosphate + 8 Isopentenyl diphosphate <=> di-trans,poly-cis-Undecaprenyl diphosphate + 8 Diphosphate (R06447, EC 2.5.1.31). Catalysed by undecaprenyl diphosphate synthase: C4375_18095.
trans,trans-Farnesyl diphosphate => all-trans-Octaprenyl diphosphate. trans,trans-Farnesyl diphosphate + 5 Isopentenyl diphosphate <=> all-trans-Octaprenyl diphosphate + 5 Diphosphate (R09248, EC 2.5.1.90). Catalysed by octaprenyl-diphosphate synthase: C4375_02630.
